KBase model GCF_000511305.1: Pyruvate metabolism
Organism: Rhodococcus pyridinivorans SB3094
10 reactions and 14 genes.
The model file names no subsystems; reactions are grouped by the subsystem or pathway that their identifiers have in BiGG, VMH, KEGG or MetaCyc, so a group may be only a fragment of its pathway.

1. (S)-lactaldehyde:NAD+ oxidoreductase (rxn01053_c0), EC 1.2.1.-, 1.2.1.21, 1.2.1.22
   H2O + NAD + L-Lactaldehyde ⇌ NADH + 2 H+ + L-Lactate  (cytosol)
   Genes: amaB

2. (S)-Lactate:ferricytochrome-c 2-oxidoreductase (rxn00145_c0), EC 1.1.2.3
   2 Cytochrome c3+ + L-Lactate ⇌ Pyruvate + 2 H+ + 2 Cytochrome c2+  (cytosol)
   Genes: Y013_RS01940 and Y013_RS03200

3. ATP:pyruvate,water phosphotransferase (rxn00147_c0), EC 2.7.9.2
   H2O + ATP + Pyruvate → Phosphate + AMP + Phosphoenolpyruvate + 3 H+  (cytosol)
   Genes: Y013_RS23275 and ppsA

4. phosphate:oxaloacetate carboxy-lyase (adding phosphate;phosphoenolpyruvate-forming) (rxn00251_c0), EC 4.1.1.31
   Phosphate + Oxaloacetate + H+ ⇌ H2O + CO2 + Phosphoenolpyruvate  (cytosol)
   Genes: ppc

5. Acetyl phosphate phosphohydrolase (rxn00227_c0), EC 3.6.1.7
   H2O + Acetylphosphate → Phosphate + Acetate + H+  (cytosol)
   Genes: Y013_RS00950

6. (R)-S-Lactoylglutathione hydrolase (rxn01274_c0), EC 3.1.2.6
   H2O + (R)-S-Lactoylglutathione → GSH + H+ + D-Lactate  (cytosol)
   Genes: Y013_RS02130

7. (R)-S-Lactoylglutathione methylglyoxal-lyase (isomerizing) (rxn01834_c0), EC 4.4.1.5
   (R)-S-Lactoylglutathione ⇌ GSH + 2-Oxopropanal  (cytosol)
   Genes: Y013_RS15425 and Y013_RS23205 and Y013_RS25200

8. acetyl-CoA:glyoxylate C-acetyltransferase (thioester-hydrolysing, carboxymethyl-forming) (rxn00330_c0), EC 2.3.3.9, 4.1.3.2
   H2O + Acetyl-CoA + Glyoxalate → CoA + H+ + L-Malate  (cytosol)
   Genes: Y013_RS04340

9. (S)-Malate:(acceptor) oxidoreductase (rxn00935_c0), EC 1.1.5.4
   FAD + H+ + L-Malate ⇌ Oxaloacetate + FADH2  (cytosol)
   Genes: mqo and mqo

10. (S)-malate:NAD+ oxidoreductase (decarboxylating) (rxn00159_c0), EC 1.1.1.38, 1.1.1.39
   NAD + L-Malate → NADH + CO2 + Pyruvate  (cytosol)
   Genes: Y013_RS22335

Genes: mqo, Y013_RS23275, ppsA, ppc, Y013_RS01940, Y013_RS03200, amaB, Y013_RS22335, Y013_RS00950, Y013_RS02130, Y013_RS04340, Y013_RS15425, Y013_RS23205, Y013_RS25200